# Metabolic pathways - Moraxella cuniculi (part 4 of 6)
KEGG pathway mcun01100
Organism: Moraxella cuniculi (Prokaryotes > Bacteria > other Gammaproteobacteria > Moraxella)
The steps and any description are KEGG's general ones. This genome's genes are matched to them by orthology.

Pantothenate biosynthesis, valine/L-aspartate => pantothenate (module M00119, partly present)
Step 2: 3-Methyl-2-oxobutanoic acid <=> 2-Dehydropantoate. 5,10-Methylenetetrahydrofolate + 3-Methyl-2-oxobutanoic acid + H2O <=> Tetrahydrofolate + 2-Dehydropantoate (R01226, EC 2.1.2.11). Catalysed by 3-methyl-2-oxobutanoate hydroxymethyltransferase: panB (NCTC10297_00382).
Step 3: 2-Dehydropantoate <=> (R)-Pantoate. Reaction R02472. No gene is listed for this step.
Step 4: New starting compound: L-Aspartate <=> beta-Alanine. L-Aspartate <=> beta-Alanine + CO2 (R00489, EC 4.1.1.11). Catalysed by aspartate 1-decarboxylase: panD (NCTC10297_01449).
Step 5: (R)-Pantoate + beta-Alanine <=> Pantothenate. ATP + (R)-Pantoate + beta-Alanine <=> AMP + Diphosphate + Pantothenate (R02473, EC 6.3.2.1). Catalysed by pantoate--beta-alanine ligase: panC (NCTC10297_00381).

Proline metabolism (module M00972, partly present)
Step 1: L-Ornithine <=> L-Glutamate 5-semialdehyde. L-Ornithine + 2-Oxoglutarate <=> L-Glutamate 5-semialdehyde + L-Glutamate (R00667, EC 2.6.1.13). Catalysed by ornithine--oxo-acid transaminase: rocD (NCTC10297_01166).
Step 2: L-Glutamate 5-semialdehyde <=> (S)-1-Pyrroline-5-carboxylate. L-Glutamate 5-semialdehyde <=> (S)-1-Pyrroline-5-carboxylate + H2O (R03314). Non-enzymatic.
Step 3: (S)-1-Pyrroline-5-carboxylate <=> L-Proline. L-Proline + NAD+ <=> (S)-1-Pyrroline-5-carboxylate + NADH + H+ (R01248, EC 1.5.1.2). Catalysed by pyrroline-5-carboxylate reductase: proC (NCTC10297_00205). Alternatively: L-Proline + NADP+ <=> (S)-1-Pyrroline-5-carboxylate + NADPH + H+ (R01251, EC 1.5.1.2). Catalysed by pyrroline-5-carboxylate reductase: proC.
Step 4: L-Proline <=> (S)-1-Pyrroline-5-carboxylate. Reaction R01253 (putA), as in step 1 of module M00970.

Adenine ribonucleotide degradation, AMP => Urate (module M00958, partly present)
Step 1: AMP <=> IMP. Reaction R00181. No gene is listed for this step.
Step 2: IMP <=> Inosine. IMP + H2O <=> Inosine + Orthophosphate (R01126, EC 3.1.3.5). Catalysed by 5'-nucleotidase: NCTC10297_00023.
Step 3: From the substrate of step 1: AMP <=> Adenosine. AMP + H2O <=> Adenosine + Orthophosphate (R00183, EC 3.1.3.5). Catalysed by 5'-nucleotidase: NCTC10297_00023.
Step 4: Adenosine <=> Inosine. Adenosine + H2O <=> Inosine + Ammonia (R01560, EC 3.5.4.4). Catalysed by purine-nucleoside/S-methyl-5'-thioadenosine phosphorylase / adenosine deaminase: yfiH (NCTC10297_01451).
Step 5: Inosine <=> Hypoxanthine. Inosine + Orthophosphate <=> Hypoxanthine + alpha-D-Ribose 1-phosphate (R01863, EC 2.4.2.1). Catalysed by purine-nucleoside/S-methyl-5'-thioadenosine phosphorylase / adenosine deaminase: yfiH.
Step 6: Hypoxanthine <=> Xanthine. Reaction R01768 or R01769. No gene is listed for this step.
Step 7: Xanthine <=> Urate. Reaction R02103 or R02107. No gene is listed for this step.

Tyrosine biosynthesis, chorismate => HPP => tyrosine (module M00025, partly present)
Step 1: Chorismate <=> Prephenate. Reaction R01715 (pheA), as in step 1 of module M00024.
Step 2: Prephenate <=> 3-(4-Hydroxyphenyl)pyruvate. Prephenate + NAD+ <=> 3-(4-Hydroxyphenyl)pyruvate + CO2 + NADH + H+ (R01728, EC 1.3.1.12). Catalysed by cyclohexadieny/prephenate dehydrogenase / 3-phosphoshikimate 1-carboxyvinyltransferase: aroA.
Step 3: 3-(4-Hydroxyphenyl)pyruvate <=> L-Tyrosine. L-Tyrosine + 2-Oxoglutarate <=> 3-(4-Hydroxyphenyl)pyruvate + L-Glutamate (R00734, EC 2.6.1.57, 2.6.1.9). Catalysed by histidinol-phosphate aminotransferase: hisC; aromatic-amino-acid transaminase: tyrB.

Methionine degradation (module M00035, partly present)
Step 1: L-Methionine <=> S-Adenosyl-L-methionine. Orthophosphate + Diphosphate + S-Adenosyl-L-methionine <=> ATP + L-Methionine + H2O (R00177, EC 2.5.1.6). Catalysed by S-adenosylmethionine synthetase: metK (NCTC10297_01795).
Step 2: S-Adenosyl-L-methionine <=> S-Adenosyl-L-homocysteine. S-Adenosyl-L-methionine + DNA cytosine <=> S-Adenosyl-L-homocysteine + 5-Methylcytosine in DNA (R04858, EC 2.1.1.37). Catalysed by DNA (cytosine-5)-methyltransferase 1: haeIIIM (NCTC10297_00261), bspRIM_1 (NCTC10297_01638), bspRIM_2 (NCTC10297_01888).
Step 3: S-Adenosyl-L-homocysteine <=> L-Homocysteine. S-Adenosyl-L-homocysteine + H2O <=> Adenosine + L-Homocysteine (R00192, EC 3.13.2.1). Catalysed by adenosylhomocysteinase: ahcY (NCTC10297_01352).
Step 4: L-Serine + L-Homocysteine <=> L-Cystathionine. Reaction R01290. No gene is listed for this step.

C1-unit interconversion, prokaryotes (module M00140, partly present)
Step 1: Tetrahydrofolate <=> 5,10-Methylenetetrahydrofolate. 5,10-Methylenetetrahydrofolate + Glycine + H2O <=> Tetrahydrofolate + L-Serine (R00945, EC 2.1.2.1). Catalysed by glycine hydroxymethyltransferase: glyA2 (NCTC10297_00217).
Step 2: 5,10-Methylenetetrahydrofolate <=> 5,10-Methenyltetrahydrofolate. 5,10-Methylenetetrahydrofolate + NADP+ <=> 5,10-Methenyltetrahydrofolate + NADPH (R01220, EC 1.5.1.5). Catalysed by methylenetetrahydrofolate dehydrogenase (NADP+) / methenyltetrahydrofolate cyclohydrolase: folD (NCTC10297_01538).
Step 3: 5,10-Methenyltetrahydrofolate <=> 10-Formyltetrahydrofolate. 5,10-Methenyltetrahydrofolate + H2O <=> 10-Formyltetrahydrofolate + H+ (R01655, EC 3.5.4.9). Catalysed by methylenetetrahydrofolate dehydrogenase (NADP+) / methenyltetrahydrofolate cyclohydrolase: folD.
Step 4: 10-Formyltetrahydrofolate <=> Tetrahydrofolate. Reaction R00943. No gene is listed for this step.

Isoleucine biosynthesis, pyruvate => 2-oxobutanoate (module M00535, partly present)
Step 1: Pyruvate <=> (R)-2-Methylmalate. Reaction R07399. No gene is listed for this step.
Step 2: (R)-2-Methylmalate <=> 2-Methylmaleate. (R)-2-Methylmalate <=> 2-Methylmaleate + H2O (R03896, EC 4.2.1.35). Catalysed by 3-isopropylmalate/(R)-2-methylmalate dehydratase large subunit: leuC; 3-isopropylmalate/(R)-2-methylmalate dehydratase small subunit: leuD.
Step 3: 2-Methylmaleate <=> D-erythro-3-Methylmalate. 2-Methylmaleate + H2O <=> D-erythro-3-Methylmalate (R03898, EC 4.2.1.35). Catalysed by 3-isopropylmalate/(R)-2-methylmalate dehydratase large subunit: leuC; 3-isopropylmalate/(R)-2-methylmalate dehydratase small subunit: leuD.
Step 4: D-erythro-3-Methylmalate <=> 2-Oxobutanoate. 2-Oxobutanoate + CO2 + NADH + H+ <=> D-erythro-3-Methylmalate + NAD+ (R00994, EC 1.1.1.85). Catalysed by 3-isopropylmalate dehydrogenase: leuB.

Fatty acid biosynthesis, initiation (module M00082, partly present)
Step 1: Acetyl-CoA <=> Malonyl-CoA. ATP + Acetyl-CoA + HCO3- <=> ADP + Orthophosphate + Malonyl-CoA (R00742, EC 6.4.1.2). Catalysed by acetyl-CoA carboxylase, biotin carboxylase subunit: accC (NCTC10297_01356); acetyl-CoA carboxylase carboxyl transferase subunit alpha: accA (NCTC10297_00207); acetyl-CoA carboxylase carboxyl transferase subunit beta: accD (NCTC10297_00747); acetyl-CoA carboxylase biotin carboxyl carrier protein: accB (NCTC10297_01357).
Step 2: Malonyl-CoA <=> Malonyl-[acyl-carrier protein]. Malonyl-CoA + Acyl-carrier protein <=> CoA + Malonyl-[acyl-carrier protein] (R01626, EC 2.3.1.39). Catalysed by [acyl-carrier-protein] S-malonyltransferase: fabD (NCTC10297_00126).
Step 3: From the substrate of step 1: Acetyl-CoA <=> Acetyl-[acyl-carrier protein]. Reaction R01624. No gene is listed for this step.
Step 4: Acetyl-[acyl-carrier protein] + Malonyl-[acyl-carrier protein] <=> Acetoacetyl-[acp]. Reaction R04355 (fabB, fabF), as in step 1 of module M00083.

Thiamine salvage pathway, HMP/HET => TMP (module M00899, partly present)
Step 1: 5-(2-Hydroxyethyl)-4-methylthiazole <=> 4-Methyl-5-(2-phosphooxyethyl)thiazole. Reaction R04448. No gene is listed for this step.
Step 2: New starting compound: 4-Amino-5-hydroxymethyl-2-methylpyrimidine <=> 4-Amino-2-methyl-5-(phosphooxymethyl)pyrimidine. ATP + 4-Amino-5-hydroxymethyl-2-methylpyrimidine <=> ADP + 4-Amino-2-methyl-5-(phosphooxymethyl)pyrimidine (R03471, EC 2.7.1.49). Catalysed by hydroxymethylpyrimidine/phosphomethylpyrimidine kinase: thiD.
Step 3: 4-Amino-2-methyl-5-(phosphooxymethyl)pyrimidine <=> 4-Amino-5-hydroxymethyl-2-methylpyrimidine diphosphate. Reaction R04509 (thiD), as in step 7 of module M00127.
Step 4: 4-Amino-5-hydroxymethyl-2-methylpyrimidine diphosphate + 4-Methyl-5-(2-phosphooxyethyl)thiazole <=> Thiamin monophosphate. 4-Amino-5-hydroxymethyl-2-methylpyrimidine diphosphate + 4-Methyl-5-(2-phosphooxyethyl)thiazole <=> Diphosphate + Thiamin monophosphate (R03223, EC 2.5.1.3). Catalysed by thiamine-phosphate pyrophosphorylase: thiE.

C10-C20 isoprenoid biosynthesis, bacteria (module M00364, partly present)
Step 1: Dimethylallyl diphosphate + Isopentenyl diphosphate <=> Geranyl diphosphate. Dimethylallyl diphosphate + Isopentenyl diphosphate <=> Diphosphate + Geranyl diphosphate (R01658, EC 2.5.1.1). Catalysed by farnesyl diphosphate synthase: ispA (NCTC10297_00100).
Step 2: Geranyl diphosphate + Isopentenyl diphosphate <=> trans,trans-Farnesyl diphosphate. Geranyl diphosphate + Isopentenyl diphosphate <=> Diphosphate + trans,trans-Farnesyl diphosphate (R02003, EC 2.5.1.10). Catalysed by farnesyl diphosphate synthase: ispA.
Step 3: trans,trans-Farnesyl diphosphate + Isopentenyl diphosphate <=> Geranylgeranyl diphosphate. Reaction R02061. No gene is listed for this step.

Guanine ribonucleotide degradation, GMP => Urate (module M00959, partly present)
Step 1: GMP <=> Guanosine. GMP + H2O <=> Guanosine + Orthophosphate (R01227, EC 3.1.3.5). Catalysed by 5'-nucleotidase: NCTC10297_00023.
Step 2: Guanosine <=> Guanine. Guanosine + Orthophosphate <=> Guanine + alpha-D-Ribose 1-phosphate (R02147, EC 2.4.2.1). Catalysed by purine-nucleoside/S-methyl-5'-thioadenosine phosphorylase / adenosine deaminase: yfiH.
Step 3: Guanine <=> Xanthine. Reaction R01676. No gene is listed for this step.
Step 4: Xanthine <=> Urate. Reaction R02103 or R02107. No gene is listed for this step.

Further reactions
- 3-Oxopropanoate <=> 3-Hydroxypropanoate. 3-Hydroxypropanoate + NADP+ <=> 3-Oxopropanoate + NADPH + H+ (R09289, EC 1.1.1.-). Catalysed by 3-hydroxy acid dehydrogenase / malonic semialdehyde reductase: ydfG (NCTC10297_00744).
- 3-Hydroxypropionyl-CoA <=> Propenoyl-CoA. 3-Hydroxypropionyl-CoA <=> Propenoyl-CoA + H2O (R03045, EC 4.2.1.17). Catalysed by 3-hydroxyacyl-CoA dehydrogenase / enoyl-CoA hydratase / 3-hydroxybutyryl-CoA epimerase / enoyl-CoA isomerase: fadB.
- (3S)-Citramalyl-CoA <=> Acetyl-CoA + Pyruvate (R00237, EC 4.1.3.25). Catalysed by (S)-citramalyl-CoA lyase: mcl2 (NCTC10297_00920).
- 3-Oxo-OPC8-CoA <=> OPC6-CoA. OPC6-CoA + Acetyl-CoA <=> CoA + 3-Oxo-OPC8-CoA (R07891, EC 2.3.1.16). Catalysed by acetyl-CoA acyltransferase: fadA.
- 3-Oxo-OPC6-CoA <=> OPC4-CoA. OPC4-CoA + Acetyl-CoA <=> CoA + 3-Oxo-OPC6-CoA (R07895, EC 2.3.1.16). Catalysed by acetyl-CoA acyltransferase: fadA.
- 3-Oxo-OPC4-CoA <=> (+)-7-Isojasmonic acid CoA. (+)-7-Isojasmonic acid CoA + Acetyl-CoA <=> CoA + 3-Oxo-OPC4-CoA (R07899, EC 2.3.1.16). Catalysed by acetyl-CoA acyltransferase: fadA.
- Pyruvate <=> Phosphoenolpyruvate. ATP + Pyruvate + H2O <=> AMP + Phosphoenolpyruvate + Orthophosphate (R00199, EC 2.7.9.2). Catalysed by pyruvate, water dikinase: ppsA (NCTC10297_01162).
- 2-Oxoglutarate <=> L-Glutamate. L-Glutamate + NADP+ + H2O <=> 2-Oxoglutarate + Ammonia + NADPH + H+ (R00248, EC 1.4.1.4). Catalysed by glutamate dehydrogenase (NADP+): gdhA (NCTC10297_00954).
- D-Erythrose 4-phosphate + Glycerone phosphate <=> Sedoheptulose 1,7-bisphosphate. Sedoheptulose 1,7-bisphosphate <=> Glycerone phosphate + D-Erythrose 4-phosphate (R01829, EC 4.1.2.13). Catalysed by fructose-bisphosphate aldolase, class II: fda.
- 5'-Methylthioadenosine <=> S-Methyl-5-thio-D-ribose 1-phosphate. 5'-Methylthioadenosine + Orthophosphate <=> Adenine + S-Methyl-5-thio-D-ribose 1-phosphate (R01402, EC 2.4.2.28). Catalysed by purine-nucleoside/S-methyl-5'-thioadenosine phosphorylase / adenosine deaminase: yfiH.
- 4-Methylthio-2-oxobutanoic acid <=> L-Methionine. 4-Methylthio-2-oxobutanoic acid + L-Glutamate <=> L-Methionine + 2-Oxoglutarate (R07396, EC 2.6.1.57). Catalysed by aromatic-amino-acid transaminase: tyrB.
- 5-Oxopentanoate <=> Glutarate. 5-Oxopentanoate + NAD+ + H2O <=> Glutarate + NADH + H+ (R02401, EC 1.2.1.20). Catalysed by succinate-semialdehyde dehydrogenase / glutarate-semialdehyde dehydrogenase: gabD (NCTC10297_00213).
- 2-Phosphoglycolate <=> Glycolate. 2-Phosphoglycolate + H2O <=> Glycolate + Orthophosphate (R01334, EC 3.1.3.18). Catalysed by phosphoglycolate phosphatase: gph_1 (NCTC10297_00062).
- Demethylmenaquinol <=> Menaquinol. Demethylmenaquinol + S-Adenosyl-L-methionine <=> Menaquinol + S-Adenosyl-L-homocysteine (R09736, EC 2.1.1.163). Catalysed by demethylmenaquinone methyltransferase / 2-methoxy-6-polyprenyl-1,4-benzoquinol methylase: ubiE.
- UDP-glucose <=> UDP-glucuronate. UDP-glucose + H2O + 2 NAD+ <=> UDP-glucuronate + 2 NADH + 2 H+ (R00286, EC 1.1.1.22). Catalysed by UDPglucose 6-dehydrogenase: ywqF (NCTC10297_00359).
- Cob(II)yrinate a,c diamide <=> Adenosyl cobyrinate a,c diamide. 2 ATP + 2 Cob(II)yrinate a,c diamide + [Reduced NADPH---hemoprotein reductase] <=> 2 Triphosphate + 2 Adenosyl cobyrinate a,c diamide + [Oxidized NADPH---hemoprotein reductase] (R12184, EC 2.5.1.17). Catalysed by cob(I)alamin adenosyltransferase: yvqK (NCTC10297_00403).
- 5-Carboxy-2-pentenoyl-CoA <=> (3S)-3-Hydroxyadipyl-CoA. 5-Carboxy-2-pentenoyl-CoA + H2O <=> (3S)-3-Hydroxyadipyl-CoA (R06942, EC 4.2.1.17). Catalysed by 3-hydroxyacyl-CoA dehydrogenase / enoyl-CoA hydratase / 3-hydroxybutyryl-CoA epimerase / enoyl-CoA isomerase: fadB.
- (3S)-3-Hydroxyadipyl-CoA <=> 3-Oxoadipyl-CoA. (3S)-3-Hydroxyadipyl-CoA + NAD+ <=> 3-Oxoadipyl-CoA + NADH + H+ (R06941, EC 1.1.1.35). Catalysed by 3-hydroxyacyl-CoA dehydrogenase / enoyl-CoA hydratase / 3-hydroxybutyryl-CoA epimerase / enoyl-CoA isomerase: fadB.
- 3-Oxoadipyl-CoA <=> Succinyl-CoA. Succinyl-CoA + Acetyl-CoA <=> CoA + 3-Oxoadipyl-CoA (R00829, EC 2.3.1.16). Catalysed by acetyl-CoA acyltransferase: fadA.
- Coproporphyrin III <=> Fe-coproporphyrin III. Fe-coproporphyrin III + 2 H+ <=> Coproporphyrin III + Fe2+ (R11329, EC 4.99.1.9). Catalysed by protoporphyrin/coproporphyrin ferrochelatase: hemH.
- Nicotinate D-ribonucleotide <=> Deamino-NAD+. ATP + Nicotinate D-ribonucleotide <=> Diphosphate + Deamino-NAD+ (R03005, EC 2.7.7.1, 2.7.7.18). Catalysed by nicotinate-nucleotide adenylyltransferase: nadD (NCTC10297_00328); HTH-type transcriptional regulator, transcriptional repressor of NAD biosynthesis genes: nadR (NCTC10297_00235); bifunctional NMN adenylyltransferase/nudix hydrolase: NCTC10297_00247.
- Deamino-NAD+ <=> NAD+. ATP + Deamino-NAD+ + L-Glutamine + H2O <=> AMP + Diphosphate + NAD+ + L-Glutamate (R00257, EC 6.3.5.1). Catalysed by NAD+ synthase (glutamine-hydrolysing): nadE (NCTC10297_00088).
- L-Leucine <=> 4-Methyl-2-oxopentanoate. L-Leucine + 2-Oxoglutarate <=> 4-Methyl-2-oxopentanoate + L-Glutamate (R01090, EC 2.6.1.42). Catalysed by branched-chain amino acid aminotransferase: ilvE.
- D-Mannose 6-phosphate <=> D-Mannose 1-phosphate (R01818, EC 5.4.2.8). Catalysed by phosphomannomutase: algC (NCTC10297_00388).
- Pyruvate <=> L-Alanine. L-Alanine + 2-Oxoglutarate <=> Pyruvate + L-Glutamate (R00258, EC 2.6.1.2). Catalysed by alanine-synthesizing transaminase: aspC (NCTC10297_01193).
- Anthraniloyl-CoA <=> 2-Methylquinolin-4-ol. Anthraniloyl-CoA + 2 Malonyl-CoA <=> 2-Methylquinolin-4-ol + 3 CO2 + 3 CoA (R12049, EC 2.3.1.-). Catalysed by acyl carrier protein: acpP (NCTC10297_00124).
- Indoleglycerol phosphate <=> Indole. Indoleglycerol phosphate <=> Indole + D-Glyceraldehyde 3-phosphate (R02340, EC 4.2.1.20). Catalysed by tryptophan synthase alpha chain: trpA; tryptophan synthase beta chain: trpB.
- D-Glucose 1-phosphate <=> UDP-glucose. UTP + D-Glucose 1-phosphate <=> Diphosphate + UDP-glucose (R00289, EC 2.7.7.9). Catalysed by UTP--glucose-1-phosphate uridylyltransferase: galU (NCTC10297_00361).
- 5,10-Methylenetetrahydrofolate <=> 5-Methyltetrahydrofolate. 5-Methyltetrahydrofolate + NAD+ <=> 5,10-Methylenetetrahydrofolate + NADH + H+ (R07168, EC 1.5.1.54). Catalysed by methylenetetrahydrofolate reductase (NADH): metF (NCTC10297_01348).
- Thiamin monophosphate <=> Thiamine. Thiamin monophosphate + H2O <=> Thiamine + Orthophosphate (R02135, EC 3.1.3.1, 3.1.3.100). Catalysed by alkaline phosphatase: phoA; ribosome biogenesis GTPase / thiamine phosphate phosphatase: rsgA (NCTC10297_01818).
- L-Threonine <=> 2-Oxobutanoate. L-Threonine <=> 2-Oxobutanoate + Ammonia (R00996, EC 4.3.1.19). Catalysed by threonine dehydratase: ilvA (NCTC10297_01691).
- 7,8-Dihydroneopterin 3'-triphosphate <=> 6-Pyruvoyltetrahydropterin. 7,8-Dihydroneopterin 3'-triphosphate <=> 6-Pyruvoyltetrahydropterin + Triphosphate (R04286, EC 4.2.3.12). Catalysed by 6-pyruvoyltetrahydropterin/6-carboxytetrahydropterin synthase: NCTC10297_01741.
- Ammonia <=> L-Glutamine. ATP + L-Glutamate + Ammonia <=> ADP + Orthophosphate + L-Glutamine (R00253, EC 6.3.1.2). Catalysed by glutamine synthetase: glnA (NCTC10297_01252).
- (2R)-3-Sulfolactate <=> 3-Sulfopyruvate. (2R)-3-Sulfolactate + NAD+ <=> 3-Sulfopyruvate + NADH + H+ (R07136, EC 1.1.1.37). Catalysed by malate dehydrogenase: mdh.
- L-Aspartate 4-semialdehyde <=> L-2,4-Diaminobutanoate. L-Glutamate + L-Aspartate 4-semialdehyde <=> 2-Oxoglutarate + L-2,4-Diaminobutanoate (R06977, EC 2.6.1.76). Catalysed by diaminobutyrate-2-oxoglutarate transaminase: dat (NCTC10297_00068).
- L-Serine <=> Pyruvate. L-Serine <=> Pyruvate + Ammonia (R00220, EC 4.3.1.17, 4.3.1.19). Catalysed by L-serine dehydratase: sdaA (NCTC10297_01536); threonine dehydratase: ilvA.
- 8-Amino-7-(carboxyamino)nonanoate <=> Dethiobiotin. 8-Amino-7-(carboxyamino)nonanoate + ATP <=> Dethiobiotin + ADP + Orthophosphate (R12934, EC 6.3.3.3). Catalysed by dethiobiotin synthetase: bioD1.
- 1D-myo-Inositol 3-phosphate <=> myo-Inositol. 1D-myo-Inositol 3-phosphate + H2O <=> myo-Inositol + Orthophosphate (R01187, EC 3.1.3.25). Catalysed by myo-inositol-1(or 4)-monophosphatase: suhB (NCTC10297_00756).
- gamma-Glutamyl-gamma-aminobutyraldehyde <=> 4-(L-gamma-Glutamylamino)butanoate. gamma-Glutamyl-gamma-aminobutyraldehyde + NAD+ + H2O <=> 4-(L-gamma-Glutamylamino)butanoate + NADH + H+ (R07417, EC 1.2.1.99). Catalysed by 4-(gamma-glutamylamino)butanal dehydrogenase: puuC (NCTC10297_01222).
- gamma-Glutamyl-gamma-aminobutyraldehyde <=> 4-(L-gamma-Glutamylamino)butanoate. gamma-Glutamyl-gamma-aminobutyraldehyde + NADP+ + H2O <=> 4-(L-gamma-Glutamylamino)butanoate + NADPH + H+ (R07418, EC 1.2.1.99). Catalysed by 4-(gamma-glutamylamino)butanal dehydrogenase: puuC.
- (S)-Malate <=> Pyruvate + CO2. (S)-Malate + NADP+ <=> Pyruvate + CO2 + NADPH + H+ (R00216, EC 1.1.1.40). Catalysed by malate dehydrogenase (oxaloacetate-decarboxylating)(NADP+): maeB (NCTC10297_02007).
- Sulfite <=> Hydrogen sulfide. Hydrogen sulfide + 3 NADP+ + 3 H2O <=> Sulfite + 3 NADPH + 3 H+ (R00858, EC 1.8.1.2). Catalysed by sulfite reductase (NADPH) hemoprotein beta-component: sir (NCTC10297_01192).
- UDP-alpha-D-galactose <=> UDP-glucose. UDP-glucose <=> UDP-alpha-D-galactose (R00291, EC 5.1.3.2). Catalysed by UDP-glucose 4-epimerase: galE (NCTC10297_00795).
- 2-Oxo-2,3-dihydrofuran-5-acetate <=> 3-Oxoadipate. 2-Oxo-2,3-dihydrofuran-5-acetate + H2O <=> 3-Oxoadipate (R02991, EC 3.1.1.24). Catalysed by 3-oxoadipate enol-lactonase: catD (NCTC10297_00681).
- sn-Glycerol 3-phosphate <=> 1-Acyl-sn-glycerol 3-phosphate. sn-Glycerol 3-phosphate + Acyl-CoA <=> 1-Acyl-sn-glycerol 3-phosphate + CoA (R00851, EC 2.3.1.15). Catalysed by glycerol-3-phosphate O-acyltransferase: plsB (NCTC10297_00362).
- 1,2-Diacyl-sn-glycerol <=> Triacylglycerol. Triacylglycerol + CoA <=> 1,2-Diacyl-sn-glycerol + Acyl-CoA (R02251, EC 2.3.1.20). Catalysed by wax synthase / diacylglycerol O-acyltransferase: wax-dgaT (NCTC10297_01900).
- Hydroxyproline <=> cis-4-Hydroxy-D-proline (R03296, EC 5.1.1.8). Catalysed by 4-hydroxyproline epimerase: NCTC10297_01218.
- 3-(Methylthio)propanoyl-CoA <=> 3-(Methylthio)acryloyl-CoA. 3-(Methylthio)propanoyl-CoA + Acceptor <=> 3-(Methylthio)acryloyl-CoA + Reduced acceptor (R11130, EC 1.3.99.41). Catalysed by 3-(methylsulfanyl)propanoyl-CoA dehydrogenase: NCTC10297_00787, NCTC10297_01336, NCTC10297_01337.
- Succinate semialdehyde <=> Succinate. Succinate semialdehyde + NAD+ + H2O <=> Succinate + NADH + H+ (R00713, EC 1.2.1.16). Catalysed by succinate-semialdehyde dehydrogenase / glutarate-semialdehyde dehydrogenase: gabD.
- Succinate semialdehyde <=> Succinate. Succinate semialdehyde + NADP+ + H2O <=> Succinate + NADPH + H+ (R00714, EC 1.2.1.16, 1.2.1.79). Catalysed by succinate-semialdehyde dehydrogenase / glutarate-semialdehyde dehydrogenase: gabD.
- L-Arogenate <=> L-Phenylalanine. L-Arogenate <=> L-Phenylalanine + H2O + CO2 (R00691, EC 4.2.1.51). Catalysed by chorismate mutase / prephenate dehydratase: pheA.
- Hexadecanoic acid <=> Palmitoyl-CoA. ATP + Hexadecanoic acid + CoA <=> AMP + Palmitoyl-CoA + Diphosphate (R01280, EC 6.2.1.3). Catalysed by long-chain-fatty-acid---CoA ligase: fadD_1 (NCTC10297_00988), fadD_2 (NCTC10297_00989).
- Ubiquinone + NADH + H+ => Ubiquinol + NAD+. Ubiquinone + NADH + H+ + 4 H+ <=> Ubiquinol + NAD+ + 4 H+ (R11945, EC 7.1.1.2). Catalysed by NADH-quinone oxidoreductase subunit A: ndhC (NCTC10297_01785); NADH-quinone oxidoreductase subunit B: nuoB (NCTC10297_01784); NADH-quinone oxidoreductase subunit E: nuoE (NCTC10297_01775); NADH-quinone oxidoreductase subunit F: nuoF (NCTC10297_01774); NADH-quinone oxidoreductase subunit G: nuoG (NCTC10297_01773); NADH-quinone oxidoreductase subunit H: nuoH (NCTC10297_01772); NADH-quinone oxidoreductase subunit I: nuoI (NCTC10297_01770); NADH-quinone oxidoreductase subunit J: nuoJ (NCTC10297_01769); NADH-quinone oxidoreductase subunit K: nuoK (NCTC10297_01768); NADH-quinone oxidoreductase subunit L: nuoL (NCTC10297_01767); NADH-quinone oxidoreductase subunit M: nuoM (NCTC10297_01766); NADH-quinone oxidoreductase subunit N: nuoN (NCTC10297_01765); NADH-quinone oxidoreductase subunit C/D: nuoC (NCTC10297_01782).
- D-Ribose 5-phosphate <=> 5-Phospho-alpha-D-ribose 1-diphosphate. ATP + D-Ribose 5-phosphate <=> AMP + 5-Phospho-alpha-D-ribose 1-diphosphate (R01049, EC 2.7.6.1). Catalysed by ribose-phosphate pyrophosphokinase: prs (NCTC10297_00312).
- 2-Oxoadipate <=> Glutaryl-CoA. 2-Oxoadipate + CoA + NAD+ <=> Glutaryl-CoA + CO2 + NADH + H+ (R01933, EC 1.2.1.-). Catalysed by dihydrolipoyl dehydrogenase: lpd; 2-oxoglutarate dehydrogenase E2 component (dihydrolipoamide succinyltransferase): sucB.
- Malonyl-[acyl-carrier protein] + Hexadecanoyl-[acp] <=> 3-Oxostearoyl-[acp]. Hexadecanoyl-[acp] + Malonyl-[acyl-carrier protein] <=> 3-Oxostearoyl-[acp] + Acyl-carrier protein + CO2 (R07762, EC 2.3.1.179, 2.3.1.41). Catalysed by 3-oxoacyl-[acyl-carrier-protein] synthase I: fabB; 3-oxoacyl-[acyl-carrier-protein] synthase II: fabF.
- 3-Oxostearoyl-[acp] <=> (3R)-3-Hydroxyoctadecanoyl-[acyl-carrier protein]. 3-Oxostearoyl-[acp] + NADPH + H+ <=> (3R)-3-Hydroxyoctadecanoyl-[acyl-carrier protein] + NADP+ (R07763, EC 1.1.1.100). Catalysed by 3-oxoacyl-[acyl-carrier protein] reductase: fabG_1, fabG_3.
- (3R)-3-Hydroxyoctadecanoyl-[acyl-carrier protein] <=> (2E)-Octadecenoyl-[acp]. (3R)-3-Hydroxyoctadecanoyl-[acyl-carrier protein] <=> (2E)-Octadecenoyl-[acp] + H2O (R07764, EC 2.3.1.-, 4.2.1.-). Catalysed by 3-hydroxyacyl-[acyl-carrier-protein] dehydratase: fabZ.
- (2E)-Octadecenoyl-[acp] <=> Octadecanoyl-[acyl-carrier protein]. (2E)-Octadecenoyl-[acp] + NADH + H+ <=> Octadecanoyl-[acyl-carrier protein] + NAD+ (R07765, EC 1.3.1.9). Catalysed by enoyl-[acyl-carrier protein] reductase I: fabI; enoyl-[acyl-carrier protein] reductase II: NCTC10297_01214.
- CoA <=> Acyl-carrier protein. CoA + Apo-[acyl-carrier protein] <=> Adenosine 3',5'-bisphosphate + Acyl-carrier protein (R01625, EC 2.7.8.-). Catalysed by 4'-phosphopantetheinyl transferase: psf-1 (NCTC10297_01003).
- Pantetheine 4'-phosphate <=> Dephospho-CoA. Dephospho-CoA + H2O <=> Pantetheine 4'-phosphate + AMP (R03036, EC 3.6.1.9). Catalysed by nucleoside triphosphate diphosphatase: mazG (NCTC10297_00386).
- (S)-3-Hydroxybutanoyl-CoA <=> (R)-3-Hydroxybutanoyl-CoA (R03276, EC 5.1.2.3). Catalysed by 3-hydroxyacyl-CoA dehydrogenase / enoyl-CoA hydratase / 3-hydroxybutyryl-CoA epimerase / enoyl-CoA isomerase: fadB.
- Propanoyl-CoA <=> Propanoyl phosphate. Propanoyl-CoA + Orthophosphate <=> Propanoyl phosphate + CoA (R00921, EC 2.3.1.8). Catalysed by phosphate acetyltransferase: pta.
- Propanoyl-CoA <=> 2-Methylacetoacetyl-CoA. Propanoyl-CoA + Acetyl-CoA <=> CoA + 2-Methylacetoacetyl-CoA (R00927, EC 2.3.1.16). Catalysed by acetyl-CoA acyltransferase: fadA.
- L-Glutamate <=> L-Glutamine. L-Glutamine + H2O <=> L-Glutamate + Ammonia (R00256, EC 6.3.5.5). Catalysed by carbamoyl-phosphate synthase large subunit: carB; carbamoyl-phosphate synthase small subunit: carA.
- L-Glutamate <=> D-Glutamate (R00260, EC 5.1.1.3). Catalysed by glutamate racemase: murI (NCTC10297_00303).
- L-Glutamate <=> (S)-1-Pyrroline-5-carboxylate. (S)-1-Pyrroline-5-carboxylate + NAD+ + 2 H2O <=> L-Glutamate + NADH + H+ (R00707, EC 1.2.1.88). Catalysed by RHH-type transcriptional regulator, proline utilization regulon repressor / proline dehydrogenase / delta 1-pyrroline-5-carboxylate dehydrogenase: putA.
- L-erythro-4-Hydroxyglutamate <=> L-1-Pyrroline-3-hydroxy-5-carboxylate. L-1-Pyrroline-3-hydroxy-5-carboxylate + NAD+ + 2 H2O <=> L-erythro-4-Hydroxyglutamate + NADH + H+ (R04444, EC 1.2.1.88). Catalysed by RHH-type transcriptional regulator, proline utilization regulon repressor / proline dehydrogenase / delta 1-pyrroline-5-carboxylate dehydrogenase: putA.
- L-erythro-4-Hydroxyglutamate <=> L-1-Pyrroline-3-hydroxy-5-carboxylate. L-1-Pyrroline-3-hydroxy-5-carboxylate + NADP+ + 2 H2O <=> L-erythro-4-Hydroxyglutamate + NADPH + H+ (R04445, EC 1.2.1.88). Catalysed by RHH-type transcriptional regulator, proline utilization regulon repressor / proline dehydrogenase / delta 1-pyrroline-5-carboxylate dehydrogenase: putA.
- L-erythro-4-Hydroxyglutamate <=> L-4-Hydroxyglutamate semialdehyde. L-erythro-4-Hydroxyglutamate + NADH + H+ <=> L-4-Hydroxyglutamate semialdehyde + NAD+ + H2O (R05051, EC 1.2.1.88). Catalysed by RHH-type transcriptional regulator, proline utilization regulon repressor / proline dehydrogenase / delta 1-pyrroline-5-carboxylate dehydrogenase: putA.
- Glycine <=> L-Threonine. L-Threonine <=> Glycine + Acetaldehyde (R00751, EC 4.1.2.48). Catalysed by threonine aldolase: ltaE (NCTC10297_01921).
- Pyruvate <=> (S)-Lactate. (S)-Lactate + 2 Ferricytochrome c <=> Pyruvate + 2 Ferrocytochrome c + 2 H+ (R00196, EC 1.1.2.3). Catalysed by L-lactate dehydrogenase (cytochrome): lldD (NCTC10297_01561).
- Acetaldehyde <=> Acetate. Acetaldehyde + NADP+ + H2O <=> Acetate + NADPH + H+ (R00711, EC 1.2.1.-). Catalysed by aldehyde dehydrogenase: aldB (NCTC10297_01104).
- Pyruvate <=> Acetyl-CoA. Pyruvate + CoA + NAD+ <=> Acetyl-CoA + CO2 + NADH + H+ (R00209, EC 1.2.1.104). Catalysed by pyruvate dehydrogenase E1 component: aceE (NCTC10297_01603); dihydrolipoyl dehydrogenase: lpd; pyruvate dehydrogenase E2 component (dihydrolipoyllysine-residue acetyltransferase): aceF (NCTC10297_01602).
- Pyruvate <=> L-Cysteine. L-Cysteine + H2O <=> Hydrogen sulfide + Pyruvate + Ammonia (R00782, EC 4.4.1.13). Catalysed by cysteine-S-conjugate beta-lyase: metC.
- L-Cystine <=> Thiocysteine. L-Cystine + H2O <=> Pyruvate + Ammonia + Thiocysteine (R02408, EC 4.4.1.13). Catalysed by cysteine-S-conjugate beta-lyase: metC.
- D-Alanine <=> D-Alanyl-D-alanine. ATP + 2 D-Alanine <=> ADP + Orthophosphate + D-Alanyl-D-alanine (R01150, EC 6.3.2.4). Catalysed by D-alanine-D-alanine ligase: ddlB (NCTC10297_00843).
- L-Cysteine + [Enzyme]-cysteine <=> [Enzyme]-S-sulfanylcysteine. [Enzyme]-cysteine + L-Cysteine <=> [Enzyme]-S-sulfanylcysteine + L-Alanine (R07460, EC 2.8.1.7). Catalysed by cysteine desulfurase: iscS (NCTC10297_01150).
- 2-Oxoglutarate <=> Succinyl-CoA. 2-Oxoglutarate + CoA + NAD+ <=> Succinyl-CoA + CO2 + NADH + H+ (R08549, EC 1.2.1.105). Catalysed by 2-oxoglutarate dehydrogenase E1 component: sucA; dihydrolipoyl dehydrogenase: lpd; 2-oxoglutarate dehydrogenase E2 component (dihydrolipoamide succinyltransferase): sucB.
- 2-Methylprop-2-enoyl-CoA <=> (S)-3-Hydroxyisobutyryl-CoA. 2-Methylprop-2-enoyl-CoA + H2O <=> (S)-3-Hydroxyisobutyryl-CoA (R04224, EC 4.2.1.17). Catalysed by 3-hydroxyacyl-CoA dehydrogenase / enoyl-CoA hydratase / 3-hydroxybutyryl-CoA epimerase / enoyl-CoA isomerase: fadB.
- (9Z,12Z,15Z)-Octadecatrienoic acid <=> Phosphatidylcholine. Phosphatidylcholine + H2O <=> 1-Acyl-sn-glycero-3-phosphocholine + (9Z,12Z,15Z)-Octadecatrienoic acid (R07859, EC 3.1.1.4). Catalysed by phospholipase A1/A2: NCTC10297_00997.
- (9Z,12Z,15Z)-Octadecatrienoic acid <=> Phosphatidylcholine. Phosphatidylcholine + H2O <=> 2-Acyl-sn-glycero-3-phosphocholine + (9Z,12Z,15Z)-Octadecatrienoic acid (R07860, EC 3.1.1.32). Catalysed by phospholipase A1/A2: NCTC10297_00997.
- D-Phenylalanine <=> Phenylpyruvate. D-Phenylalanine + H2O + Quinone <=> Phenylpyruvate + Ammonia + Hydroquinone (R01374, EC 1.4.5.1). Catalysed by D-amino-acid dehydrogenase: soxB (NCTC10297_00494).
- L-Phenylalanine <=> N-Acetyl-L-phenylalanine. Acetyl-CoA + L-Phenylalanine <=> CoA + N-Acetyl-L-phenylalanine (R00693, EC 2.3.1.53). Catalysed by L-phenylalanine/L-methionine N-acetyltransferase: ywnH (NCTC10297_00181).
- GTP <=> GMP. GTP + H2O <=> GMP + Diphosphate (R00426, EC 3.6.1.9). Catalysed by nucleoside triphosphate diphosphatase: mazG.
- GTP <=> Guanosine 3'-diphosphate 5'-triphosphate. ATP + GTP <=> AMP + Guanosine 3'-diphosphate 5'-triphosphate (R00429, EC 2.7.6.5). Catalysed by GTP pyrophosphokinase: relA (NCTC10297_00617); GTP diphosphokinase / guanosine-3',5'-bis(diphosphate) 3'-diphosphatase: spoT (NCTC10297_00075).
- Guanosine 3'-diphosphate 5'-triphosphate <=> Guanosine 3',5'-bis(diphosphate). Guanosine 3'-diphosphate 5'-triphosphate + H2O <=> Guanosine 3',5'-bis(diphosphate) + Orthophosphate (R03409, EC 3.6.1.11, 3.6.1.40). Catalysed by exopolyphosphatase / guanosine-5'-triphosphate,3'-diphosphate pyrophosphatase: ppx_1 (NCTC10297_00208), ppx_2 (NCTC10297_00677).
- Guanosine 3',5'-bis(diphosphate) <=> GDP. Guanosine 3',5'-bis(diphosphate) + H2O <=> GDP + Diphosphate (R00336, EC 3.1.7.2). Catalysed by GTP diphosphokinase / guanosine-3',5'-bis(diphosphate) 3'-diphosphatase: spoT.
- Guanine <=> GMP. GMP + Diphosphate <=> Guanine + 5-Phospho-alpha-D-ribose 1-diphosphate (R01229, EC 2.4.2.8). Catalysed by hypoxanthine phosphoribosyltransferase: hpt (NCTC10297_01993).
- Xanthine <=> Xanthosine 5'-phosphate. Xanthosine 5'-phosphate + Diphosphate <=> Xanthine + 5-Phospho-alpha-D-ribose 1-diphosphate (R02142, EC 2.4.2.8). Catalysed by hypoxanthine phosphoribosyltransferase: hpt.
- Xanthosine 5'-phosphate <=> Xanthosine. Xanthosine 5'-phosphate + H2O <=> Xanthosine + Orthophosphate (R02719, EC 3.1.3.5). Catalysed by 5'-nucleotidase: NCTC10297_00023.
- dGTP <=> dGMP. dGTP + H2O <=> dGMP + Diphosphate (R01855, EC 3.6.1.-). Catalysed by XTP/dITP diphosphohydrolase: rdgB (NCTC10297_00427).
- dGTP <=> Deoxyguanosine. dGTP + H2O <=> Deoxyguanosine + Triphosphate (R01856, EC 3.1.5.1). Catalysed by dGTPase: dgt (NCTC10297_00481).
- Deoxyguanosine <=> dGMP. dGMP + H2O <=> Deoxyguanosine + Orthophosphate (R01968, EC 3.1.3.5). Catalysed by 5'-nucleotidase: NCTC10297_00023.
- Dihydrofolate <=> Folate. Dihydrofolate + NAD+ <=> Folate + NADH + H+ (R02235, EC 1.5.1.3). Catalysed by dihydrofolate reductase: folA.
- Folate <=> Tetrahydrofolate. Tetrahydrofolate + 2 NAD+ <=> Folate + 2 NADH + 2 H+ (R00937, EC 1.5.1.3). Catalysed by dihydrofolate reductase: folA.
- Folinic acid <=> 5,10-Methenyltetrahydrofolate. ATP + Folinic acid + H+ <=> ADP + Orthophosphate + 5,10-Methenyltetrahydrofolate (R02301, EC 6.3.3.2). Catalysed by 5-formyltetrahydrofolate cyclo-ligase: ygfA (NCTC10297_01264).
